Biosynthesis of secondary metabolites - Sodalis praecaptivus (part 1 of 3)
KEGG pathway sod01110
Organism: Sodalis praecaptivus (Prokaryotes > Bacteria > Enterobacteria > Sodalis)
Projected from a reference pathway through KEGG orthologs, so not all of it need apply to this organism.
Class: Pathway map

Heme biosynthesis, plants and bacteria, glutamate => heme (module M00121, complete in this genome):
1. L-Glutamate <=> L-Glutamyl-tRNA(Glu). tRNA(Glu) + L-Glutamate + ATP <=> L-Glutamyl-tRNA(Glu) + Diphosphate + AMP (R05578, EC 6.1.1.17). Catalysed by glutamyl-tRNA synthetase: gltX (Sant_1263).
2. L-Glutamyl-tRNA(Glu) <=> (S)-4-Amino-5-oxopentanoate. L-Glutamyl-tRNA(Glu) + NADPH + H+ <=> (S)-4-Amino-5-oxopentanoate + tRNA(Glu) + NADP+ (R04109, EC 1.2.1.70). Catalysed by glutamyl-tRNA reductase: hemA (Sant_2113).
3. (S)-4-Amino-5-oxopentanoate <=> 5-Aminolevulinate. 5-Aminolevulinate <=> (S)-4-Amino-5-oxopentanoate (R02272, EC 5.4.3.8). Catalysed by glutamate-1-semialdehyde 2,1-aminomutase: hemL (Sant_3285), Sant_P0197.
4. 5-Aminolevulinate <=> Porphobilinogen. 2 5-Aminolevulinate <=> Porphobilinogen + 2 H2O (R00036, EC 4.2.1.24). Catalysed by porphobilinogen synthase: hemB (Sant_2301).
5. Porphobilinogen <=> Hydroxymethylbilane. 4 Porphobilinogen + H2O <=> Hydroxymethylbilane + 4 Ammonia (R00084, EC 2.5.1.61). Catalysed by hydroxymethylbilane synthase: hemC (Sant_0327).
6. Hydroxymethylbilane <=> Uroporphyrinogen III. Hydroxymethylbilane <=> Uroporphyrinogen III + H2O (R03165, EC 4.2.1.75). Catalysed by uroporphyrinogen-III synthase: hemD (Sant_0326).
7. Uroporphyrinogen III <=> Coproporphyrinogen III. Uroporphyrinogen III <=> Coproporphyrinogen III + 4 CO2 (R03197, EC 4.1.1.37). Catalysed by uroporphyrinogen decarboxylase: hemE (Sant_3913).
8. Coproporphyrinogen III <=> Protoporphyrinogen IX. Coproporphyrinogen III + Oxygen <=> Protoporphyrinogen IX + 2 CO2 + 2 H2O (R03220, EC 1.3.3.3). Catalysed by coproporphyrinogen III oxidase: hemF (Sant_1228). Alternatively: Coproporphyrinogen III + 2 S-Adenosyl-L-methionine <=> Protoporphyrinogen IX + 2 CO2 + 2 L-Methionine + 2 5'-Deoxyadenosine (R06895, EC 1.3.98.3). Catalysed by oxygen-independent coproporphyrinogen III oxidase: hemN (Sant_4079).
9. Protoporphyrinogen IX => Protoporphyrin. Protoporphyrinogen IX + 3 Quinone <=> Protoporphyrin + 3 Hydroquinone (R09489, EC 1.3.5.3). Catalysed by menaquinone-dependent protoporphyrinogen oxidase: hemG (Sant_0261). Alternatively: Protoporphyrinogen IX + 3 Acceptor <=> Protoporphyrin + 3 Reduced acceptor (R12605, EC 1.3.99.-). Catalysed by protoporphyrinogen IX oxidase: Sant_0558.
10. Protoporphyrin <=> Heme. Protoporphyrin + Fe2+ <=> Heme + 2 H+ (R00310, EC 4.98.1.1). Catalysed by protoporphyrin/coproporphyrin ferrochelatase: hemH (Sant_2970).

Valine/isoleucine biosynthesis, pyruvate => valine / 2-oxobutanoate => isoleucine (module M00019, complete in this genome):
1. Pyruvate <=> (S)-2-Acetolactate. (S)-2-Acetolactate + CO2 <=> 2 Pyruvate (R00226, EC 2.2.1.6). Catalysed by acetolactate synthase I/II/III large subunit: ilvG (Sant_0277), Sant_1602, Sant_2239, ilvI (Sant_3365); acetolactate synthase I/III small subunit: ilvH (Sant_3364); acetolactate synthase II small subunit: ilvM (Sant_0278).
2. (S)-2-Acetolactate <=> 3-Hydroxy-3-methyl-2-oxobutanoic acid (R05071, EC 1.1.1.86). Catalysed by ketol-acid reductoisomerase: ilvC (Sant_0283).
3. 3-Hydroxy-3-methyl-2-oxobutanoic acid <=> (R)-2,3-Dihydroxy-3-methylbutanoate. (R)-2,3-Dihydroxy-3-methylbutanoate + NADP+ <=> 3-Hydroxy-3-methyl-2-oxobutanoic acid + NADPH + H+ (R04440, EC 1.1.1.86). Catalysed by ketol-acid reductoisomerase: ilvC.
- Alternative to steps 2-3: (S)-2-Acetolactate => (R)-2,3-Dihydroxy-3-methylbutanoate. (R)-2,3-Dihydroxy-3-methylbutanoate + NADP+ <=> (S)-2-Acetolactate + NADPH + H+ (R04439, EC 1.1.1.86). Catalysed by ketol-acid reductoisomerase: ilvC.
4. (R)-2,3-Dihydroxy-3-methylbutanoate <=> 3-Methyl-2-oxobutanoic acid. (R)-2,3-Dihydroxy-3-methylbutanoate <=> 3-Methyl-2-oxobutanoic acid + H2O (R04441, EC 4.2.1.9). Catalysed by dihydroxy-acid dehydratase: ilvD (Sant_0280).
5. 3-Methyl-2-oxobutanoic acid <=> L-Valine. L-Valine + 2-Oxoglutarate <=> 3-Methyl-2-oxobutanoic acid + L-Glutamate (R01214, EC 2.6.1.42). Catalysed by branched-chain amino acid aminotransferase: ilvE (Sant_0279).
6. New starting compound: 2-Oxobutanoate <=> (S)-2-Aceto-2-hydroxybutanoate. Pyruvate + 2-Oxobutanoate <=> (S)-2-Aceto-2-hydroxybutanoate + CO2 (R08648, EC 2.2.1.6). Catalysed by acetolactate synthase I/II/III large subunit: ilvG, Sant_1602, Sant_2239, ilvI; acetolactate synthase I/III small subunit: ilvH; acetolactate synthase II small subunit: ilvM.
7. (S)-2-Aceto-2-hydroxybutanoate <=> (R)-3-Hydroxy-3-methyl-2-oxopentanoate (R05069, EC 1.1.1.86). Catalysed by ketol-acid reductoisomerase: ilvC.
8. (R)-3-Hydroxy-3-methyl-2-oxopentanoate <=> (R)-2,3-Dihydroxy-3-methylpentanoate. (R)-2,3-Dihydroxy-3-methylpentanoate + NADP+ <=> (R)-3-Hydroxy-3-methyl-2-oxopentanoate + NADPH + H+ (R05068, EC 1.1.1.86). Catalysed by ketol-acid reductoisomerase: ilvC.
9. (R)-2,3-Dihydroxy-3-methylpentanoate <=> (S)-3-Methyl-2-oxopentanoic acid. (R)-2,3-Dihydroxy-3-methylpentanoate <=> (S)-3-Methyl-2-oxopentanoic acid + H2O (R05070, EC 4.2.1.9). Catalysed by dihydroxy-acid dehydratase: ilvD.
10. (S)-3-Methyl-2-oxopentanoic acid <=> L-Isoleucine. L-Isoleucine + 2-Oxoglutarate <=> (S)-3-Methyl-2-oxopentanoic acid + L-Glutamate (R02199, EC 2.6.1.42). Catalysed by branched-chain amino acid aminotransferase: ilvE.

Histidine biosynthesis, PRPP => histidine (module M00026, complete in this genome):
1. 5-Phospho-alpha-D-ribose 1-diphosphate <=> 1-(5-Phospho-D-ribosyl)-ATP. 1-(5-Phospho-D-ribosyl)-ATP + Diphosphate <=> ATP + 5-Phospho-alpha-D-ribose 1-diphosphate (R01071, EC 2.4.2.17). Catalysed by ATP phosphoribosyltransferase: hisG (Sant_1483).
2. 1-(5-Phospho-D-ribosyl)-ATP <=> Phosphoribosyl-AMP. 1-(5-Phospho-D-ribosyl)-ATP + H2O <=> Phosphoribosyl-AMP + Diphosphate (R04035, EC 3.6.1.31). Catalysed by phosphoribosyl-AMP cyclohydrolase / phosphoribosyl-ATP pyrophosphohydrolase: hisI (Sant_1476).
3. Phosphoribosyl-AMP <=> 5-(5-Phospho-D-ribosylaminoformimino)-1-(5-phosphoribosyl)-imidazole-4-carboxamide. Phosphoribosyl-AMP + H2O <=> 5-(5-Phospho-D-ribosylaminoformimino)-1-(5-phosphoribosyl)-imidazole-4-carboxamide (R04037, EC 3.5.4.19). Catalysed by phosphoribosyl-AMP cyclohydrolase / phosphoribosyl-ATP pyrophosphohydrolase: hisI.
4. 5-(5-Phospho-D-ribosylaminoformimino)-1-(5-phosphoribosyl)-imidazole-4-carboxamide <=> N-(5'-Phospho-D-1'-ribulosylformimino)-5-amino-1-(5''-phospho-D-ribosyl)-4-imidazolecarboxamide (R04640, EC 5.3.1.16). Catalysed by phosphoribosylformimino-5-aminoimidazole carboxamide ribotide isomerase: hisA (Sant_1478).
5. N-(5'-Phospho-D-1'-ribulosylformimino)-5-amino-1-(5''-phospho-D-ribosyl)-4-imidazolecarboxamide <=> D-erythro-1-(Imidazol-4-yl)glycerol 3-phosphate. N-(5'-Phospho-D-1'-ribulosylformimino)-5-amino-1-(5''-phospho-D-ribosyl)-4-imidazolecarboxamide + L-Glutamine <=> D-erythro-1-(Imidazol-4-yl)glycerol 3-phosphate + 1-(5'-Phosphoribosyl)-5-amino-4-imidazolecarboxamide + L-Glutamate (R04558, EC 4.3.2.10). Catalysed by imidazole glycerol-phosphate synthase subunit HisF: hisF (Sant_1477); imidazole glycerol-phosphate synthase subunit HisH: hisH (Sant_1479).
6. D-erythro-1-(Imidazol-4-yl)glycerol 3-phosphate <=> 3-(Imidazol-4-yl)-2-oxopropyl phosphate. D-erythro-1-(Imidazol-4-yl)glycerol 3-phosphate <=> 3-(Imidazol-4-yl)-2-oxopropyl phosphate + H2O (R03457, EC 4.2.1.19). Catalysed by imidazoleglycerol-phosphate dehydratase / histidinol-phosphatase: hisB (Sant_1480).
7. 3-(Imidazol-4-yl)-2-oxopropyl phosphate <=> L-Histidinol phosphate. L-Histidinol phosphate + 2-Oxoglutarate <=> 3-(Imidazol-4-yl)-2-oxopropyl phosphate + L-Glutamate (R03243, EC 2.6.1.9). Catalysed by histidinol-phosphate aminotransferase: Sant_0040, hisC (Sant_1481).
8. L-Histidinol phosphate <=> L-Histidinol. L-Histidinol phosphate + H2O <=> L-Histidinol + Orthophosphate (R03013, EC 3.1.3.15). Catalysed by imidazoleglycerol-phosphate dehydratase / histidinol-phosphatase: hisB.
9. L-Histidinol <=> L-Histidinal. L-Histidinol + NAD+ <=> L-Histidinal + NADH + H+ (R03012, EC 1.1.1.23). Catalysed by histidinol dehydrogenase: hisD (Sant_1482).
10. L-Histidinal <=> L-Histidine. L-Histidinal + H2O + NAD+ <=> L-Histidine + NADH + H+ (R01163, EC 1.1.1.23). Catalysed by histidinol dehydrogenase: hisD.

Riboflavin biosynthesis, plants and bacteria, GTP => riboflavin/FMN/FAD (module M00125, complete in this genome):
1. GTP <=> 2,5-Diamino-6-(5-phospho-D-ribosylamino)pyrimidin-4(3H)-one. GTP + 4 H2O <=> Formate + 2,5-Diamino-6-(5-phospho-D-ribosylamino)pyrimidin-4(3H)-one + 2 Orthophosphate (R00425, EC 3.5.4.25). Catalysed by GTP cyclohydrolase II: ribA (Sant_1871).
2. 2,5-Diamino-6-(5-phospho-D-ribosylamino)pyrimidin-4(3H)-one <=> 5-Amino-6-(5'-phosphoribosylamino)uracil. 2,5-Diamino-6-(5-phospho-D-ribosylamino)pyrimidin-4(3H)-one + H2O <=> 5-Amino-6-(5'-phosphoribosylamino)uracil + Ammonia (R03459, EC 3.5.4.26). Catalysed by diaminohydroxyphosphoribosylaminopyrimidine deaminase / 5-amino-6-(5-phosphoribosylamino)uracil reductase: ribD (Sant_3023).
3. 5-Amino-6-(5'-phosphoribosylamino)uracil <=> 5-Amino-6-(5'-phospho-D-ribitylamino)uracil. 5-Amino-6-(5'-phospho-D-ribitylamino)uracil + NADP+ <=> 5-Amino-6-(5'-phosphoribosylamino)uracil + NADPH + H+ (R03458, EC 1.1.1.193). Catalysed by diaminohydroxyphosphoribosylaminopyrimidine deaminase / 5-amino-6-(5-phosphoribosylamino)uracil reductase: ribD.
4. 5-Amino-6-(5'-phospho-D-ribitylamino)uracil <=> 5-Amino-6-(1-D-ribitylamino)uracil. 5-Amino-6-(5'-phospho-D-ribitylamino)uracil + H2O <=> 5-Amino-6-(1-D-ribitylamino)uracil + Orthophosphate (R07280, EC 3.1.3.104). Catalysed by FMN hydrolase / 5-amino-6-(5-phospho-D-ribitylamino)uracil phosphatase: yigB (Sant_0333).
5. New starting compound: D-Ribulose 5-phosphate <=> L-3,4-Dihydroxybutan-2-one 4-phosphate. D-Ribulose 5-phosphate <=> L-3,4-Dihydroxybutan-2-one 4-phosphate + Formate (R07281, EC 4.1.99.12). Catalysed by 3,4-dihydroxy 2-butanone 4-phosphate synthase: ribB (Sant_3614).
6. 5-Amino-6-(1-D-ribitylamino)uracil + L-3,4-Dihydroxybutan-2-one 4-phosphate <=> 6,7-Dimethyl-8-(D-ribityl)lumazine. 5-Amino-6-(1-D-ribitylamino)uracil + L-3,4-Dihydroxybutan-2-one 4-phosphate <=> 6,7-Dimethyl-8-(D-ribityl)lumazine + 2 H2O + Orthophosphate (R04457, EC 2.5.1.78). Catalysed by 6,7-dimethyl-8-ribityllumazine synthase: ribH (Sant_3022).
7. 6,7-Dimethyl-8-(D-ribityl)lumazine <=> Riboflavin. 2 6,7-Dimethyl-8-(D-ribityl)lumazine <=> Riboflavin + 5-Amino-6-(1-D-ribitylamino)uracil (R00066, EC 2.5.1.9). Catalysed by riboflavin synthase: ribC (Sant_2045).
8. Riboflavin <=> FMN. ATP + Riboflavin <=> ADP + FMN (R00549, EC 2.7.1.26). Catalysed by riboflavin kinase / FMN adenylyltransferase: ribF (Sant_3397).
9. FMN <=> FAD. ATP + FMN <=> Diphosphate + FAD (R00161, EC 2.7.7.2). Catalysed by riboflavin kinase / FMN adenylyltransferase: ribF.

Menaquinone biosynthesis, chorismate (+ polyprenyl-PP) => menaquinol (module M00116, complete in this genome):
1. Chorismate <=> Isochorismate (R01717, EC 5.4.4.2). Catalysed by menaquinone-specific isochorismate synthase: menF (Sant_1356).
2. Isochorismate <=> 2-Succinyl-5-enolpyruvyl-6-hydroxy-3-cyclohexene-1-carboxylate. Isochorismate + 2-Oxoglutarate <=> 2-Succinyl-5-enolpyruvyl-6-hydroxy-3-cyclohexene-1-carboxylate + CO2 (R08165, EC 2.2.1.9). Catalysed by 2-succinyl-5-enolpyruvyl-6-hydroxy-3-cyclohexene-1-carboxylate synthase: menH (Sant_1357).
3. 2-Succinyl-5-enolpyruvyl-6-hydroxy-3-cyclohexene-1-carboxylate <=> (1R,6R)-6-Hydroxy-2-succinylcyclohexa-2,4-diene-1-carboxylate. 2-Succinyl-5-enolpyruvyl-6-hydroxy-3-cyclohexene-1-carboxylate <=> (1R,6R)-6-Hydroxy-2-succinylcyclohexa-2,4-diene-1-carboxylate + Pyruvate (R08166, EC 4.2.99.20). Catalysed by 2-succinyl-6-hydroxy-2,4-cyclohexadiene-1-carboxylate synthase: menD (Sant_1358).
4. (1R,6R)-6-Hydroxy-2-succinylcyclohexa-2,4-diene-1-carboxylate <=> 2-Succinylbenzoate. 2-Succinylbenzoate + H2O <=> (1R,6R)-6-Hydroxy-2-succinylcyclohexa-2,4-diene-1-carboxylate (R04031, EC 4.2.1.113). Catalysed by o-succinylbenzoate synthase: menC (Sant_1360).
5. 2-Succinylbenzoate <=> 2-Succinylbenzoyl-CoA. ATP + 2-Succinylbenzoate + CoA <=> AMP + Diphosphate + 2-Succinylbenzoyl-CoA (R04030, EC 6.2.1.26). Catalysed by o-succinylbenzoate---CoA ligase: menE (Sant_1361).
6. 2-Succinylbenzoyl-CoA <=> 1,4-Dihydroxy-2-naphthoyl-CoA. 2-Succinylbenzoyl-CoA <=> 1,4-Dihydroxy-2-naphthoyl-CoA + H2O (R07263, EC 4.1.3.36). Catalysed by naphthoate synthase: menB (Sant_1359).
7. 1,4-Dihydroxy-2-naphthoyl-CoA <=> 1,4-Dihydroxy-2-naphthoate. 1,4-Dihydroxy-2-naphthoyl-CoA + H2O <=> 1,4-Dihydroxy-2-naphthoate + CoA (R07262, EC 3.1.2.28). Catalysed by 1,4-dihydroxy-2-naphthoyl-CoA hydrolase: Sant_2059.
8. 1,4-Dihydroxy-2-naphthoate + all-trans-Polyprenyl diphosphate <=> Demethylmenaquinol. all-trans-Polyprenyl diphosphate + 1,4-Dihydroxy-2-naphthoate <=> Demethylmenaquinol + Diphosphate + CO2 (R10757, EC 2.5.1.74). Catalysed by 1,4-dihydroxy-2-naphthoate polyprenyltransferase: Sant_3971.
9. Demethylmenaquinol <=> Menaquinol. Demethylmenaquinol + S-Adenosyl-L-methionine <=> Menaquinol + S-Adenosyl-L-homocysteine (R09736, EC 2.1.1.163). Catalysed by demethylmenaquinone methyltransferase / 2-methoxy-6-polyprenyl-1,4-benzoquinol methylase: ubiE (Sant_0249).

Ubiquinone biosynthesis, prokaryotes, chorismate (+ polyprenyl-PP) => ubiquinol (module M00117, complete in this genome):
1. Chorismate <=> 4-Hydroxybenzoate. 4-Hydroxybenzoate + Pyruvate <=> Chorismate (R01302, EC 4.1.3.40). Catalysed by chorismate lyase: ubiC (Sant_3879).
2. 4-Hydroxybenzoate + all-trans-Polyprenyl diphosphate <=> 4-Hydroxy-3-polyprenylbenzoate. all-trans-Polyprenyl diphosphate + 4-Hydroxybenzoate <=> 4-Hydroxy-3-polyprenylbenzoate + Diphosphate (R05000, EC 2.5.1.39). Catalysed by 4-hydroxybenzoate polyprenyltransferase: ubiA (Sant_3878).
3. 4-Hydroxy-3-polyprenylbenzoate <=> 2-Polyprenylphenol. 2-Polyprenylphenol + CO2 <=> 4-Hydroxy-3-polyprenylbenzoate (R04985, EC 4.1.1.98). Catalysed by 4-hydroxy-3-polyprenylbenzoate decarboxylase: ubiD (Sant_0256); flavin prenyltransferase: ubiX1 (Sant_1324), ubiX2 (Sant_3529).
4. 2-Polyprenylphenol <=> 2-Polyprenyl-6-hydroxyphenol. 2-Polyprenylphenol + NADPH + H+ + Oxygen <=> 2-Polyprenyl-6-hydroxyphenol + NADP+ + H2O (R08768, EC 1.14.13.240). Catalysed by 2-polyprenylphenol 6-hydroxylase: visC (Sant_0778).
5. 2-Polyprenyl-6-hydroxyphenol <=> 2-Polyprenyl-6-methoxyphenol. 2-Polyprenyl-6-hydroxyphenol + S-Adenosyl-L-methionine <=> 2-Polyprenyl-6-methoxyphenol + S-Adenosyl-L-homocysteine (R08769, EC 2.1.1.222). Catalysed by 2-polyprenyl-6-hydroxyphenyl methylase / 3-demethylubiquinone-9 3-methyltransferase: ubiG (Sant_1368).
6. 2-Polyprenyl-6-methoxyphenol <=> 2-Methoxy-6-all-trans-polyprenyl-1,4-benzoquinol. 2-Polyprenyl-6-methoxyphenol + Oxygen <=> 2-Methoxy-6-all-trans-polyprenyl-1,4-benzoquinol + H2O (R12658, EC 1.14.13.-). Catalysed by 2-octaprenyl-6-methoxyphenol hydroxylase: ubiH (Sant_0777).
7. 2-Methoxy-6-all-trans-polyprenyl-1,4-benzoquinol <=> 5-Methoxy-2-methyl-3-(all-trans-polyprenyl)benzene-1,4-diol. S-Adenosyl-L-methionine + 2-Methoxy-6-all-trans-polyprenyl-1,4-benzoquinol <=> S-Adenosyl-L-homocysteine + 5-Methoxy-2-methyl-3-(all-trans-polyprenyl)benzene-1,4-diol (R09737, EC 2.1.1.201). Catalysed by demethylmenaquinone methyltransferase / 2-methoxy-6-polyprenyl-1,4-benzoquinol methylase: ubiE.
8. 5-Methoxy-2-methyl-3-(all-trans-polyprenyl)benzene-1,4-diol <=> 3-Demethylubiquinol. 5-Methoxy-2-methyl-3-(all-trans-polyprenyl)benzene-1,4-diol + Reduced acceptor + Oxygen <=> 3-Demethylubiquinol + Acceptor + H2O (R12067, EC 1.14.99.60). Catalysed by 3-demethoxyubiquinol 3-hydroxylase: ubiF (Sant_2807).
9. 3-Demethylubiquinol <=> Ubiquinol. S-Adenosyl-L-methionine + 3-Demethylubiquinol <=> S-Adenosyl-L-homocysteine + Ubiquinol (R12657, EC 2.1.1.64). Catalysed by 2-polyprenyl-6-hydroxyphenyl methylase / 3-demethylubiquinone-9 3-methyltransferase: ubiG.

C5 isoprenoid biosynthesis, non-mevalonate pathway (module M00096, complete in this genome):
1. D-Glyceraldehyde 3-phosphate + Pyruvate <=> 1-Deoxy-D-xylulose 5-phosphate. Pyruvate + D-Glyceraldehyde 3-phosphate <=> 1-Deoxy-D-xylulose 5-phosphate + CO2 (R05636, EC 2.2.1.7). Catalysed by 1-deoxy-D-xylulose-5-phosphate synthase: dxs (Sant_3017).
2. 1-Deoxy-D-xylulose 5-phosphate <=> 2-C-Methyl-D-erythritol 4-phosphate. 2-C-Methyl-D-erythritol 4-phosphate + NADP+ <=> 1-Deoxy-D-xylulose 5-phosphate + NADPH + H+ (R05688, EC 1.1.1.267). Catalysed by 1-deoxy-D-xylulose-5-phosphate reductoisomerase: dxr (Sant_0900).
3. 2-C-Methyl-D-erythritol 4-phosphate <=> 4-(Cytidine 5'-diphospho)-2-C-methyl-D-erythritol. 2-C-Methyl-D-erythritol 4-phosphate + CTP <=> 4-(Cytidine 5'-diphospho)-2-C-methyl-D-erythritol + Diphosphate (R05633, EC 2.7.7.60). Catalysed by 2-C-methyl-D-erythritol 4-phosphate cytidylyltransferase: ispD (Sant_3248).
4. 4-(Cytidine 5'-diphospho)-2-C-methyl-D-erythritol <=> 2-Phospho-4-(cytidine 5'-diphospho)-2-C-methyl-D-erythritol. 4-(Cytidine 5'-diphospho)-2-C-methyl-D-erythritol + ATP <=> 2-Phospho-4-(cytidine 5'-diphospho)-2-C-methyl-D-erythritol + ADP (R05634, EC 2.7.1.148). Catalysed by 4-diphosphocytidyl-2-C-methyl-D-erythritol kinase: ispE (Sant_2115).
5. 2-Phospho-4-(cytidine 5'-diphospho)-2-C-methyl-D-erythritol <=> 2-C-Methyl-D-erythritol 2,4-cyclodiphosphate. 2-Phospho-4-(cytidine 5'-diphospho)-2-C-methyl-D-erythritol <=> 2-C-Methyl-D-erythritol 2,4-cyclodiphosphate + CMP (R05637, EC 4.6.1.12). Catalysed by 2-C-methyl-D-erythritol 2,4-cyclodiphosphate synthase: ispF (Sant_3247).
6. 2-C-Methyl-D-erythritol 2,4-cyclodiphosphate <=> 1-Hydroxy-2-methyl-2-butenyl 4-diphosphate. 2-C-Methyl-D-erythritol 2,4-cyclodiphosphate + 2 Reduced ferredoxin <=> 1-Hydroxy-2-methyl-2-butenyl 4-diphosphate + H2O + 2 Oxidized ferredoxin (R08689, EC 1.17.7.1). Catalysed by (E)-4-hydroxy-3-methylbut-2-enyl-diphosphate synthase: ispG (Sant_1133). Alternatively: 1-Hydroxy-2-methyl-2-butenyl 4-diphosphate + H2O + Oxidized flavodoxin <=> 2-C-Methyl-D-erythritol 2,4-cyclodiphosphate + Reduced flavodoxin (R10859, EC 1.17.7.3). Catalysed by (E)-4-hydroxy-3-methylbut-2-enyl-diphosphate synthase: ispG.
7. 1-Hydroxy-2-methyl-2-butenyl 4-diphosphate <=> Isopentenyl diphosphate. 1-Hydroxy-2-methyl-2-butenyl 4-diphosphate + 2 Reduced ferredoxin + 2 H+ <=> Isopentenyl diphosphate + 2 Oxidized ferredoxin + H2O (R05884, EC 1.17.7.4). Catalysed by 4-hydroxy-3-methylbut-2-en-1-yl diphosphate reductase: ispH (Sant_3393).
8. Isopentenyl diphosphate <=> Dimethylallyl diphosphate (R01123, EC 5.3.3.2). Catalysed by isopentenyl-diphosphate Delta-isomerase: Sant_2700.

Siroheme biosynthesis, glutamyl-tRNA => siroheme (module M00846, complete in this genome):
1. L-Glutamyl-tRNA(Glu) <=> (S)-4-Amino-5-oxopentanoate. Reaction R04109 (hemA), as in step 2 of module M00121.
2. (S)-4-Amino-5-oxopentanoate <=> 5-Aminolevulinate. Reaction R02272 (hemL, Sant_P0197), as in step 3 of module M00121.
3. 5-Aminolevulinate <=> Porphobilinogen. Reaction R00036 (hemB), as in step 4 of module M00121.
4. Porphobilinogen <=> Hydroxymethylbilane. Reaction R00084 (hemC), as in step 5 of module M00121.
5. Hydroxymethylbilane <=> Uroporphyrinogen III. Reaction R03165 (hemD), as in step 6 of module M00121.
6. Uroporphyrinogen III <=> Precorrin 2. 2 S-Adenosyl-L-methionine + Uroporphyrinogen III <=> 2 S-Adenosyl-L-homocysteine + Precorrin 2 (R03194, EC 2.1.1.107). Catalysed by uroporphyrin-III C-methyltransferase / precorrin-2 dehydrogenase / sirohydrochlorin ferrochelatase: cysG (Sant_3254); uroporphyrin-III C-methyltransferase: Sant_2410; uroporphyrin-III C-methyltransferase: hemX (Sant_0325).
7. Precorrin 2 <=> Sirohydrochlorin. Precorrin 2 + NAD+ <=> Sirohydrochlorin + NADH + H+ (R03947, EC 1.3.1.76). Catalysed by uroporphyrin-III C-methyltransferase / precorrin-2 dehydrogenase / sirohydrochlorin ferrochelatase: cysG.
8. Sirohydrochlorin <=> Siroheme. Siroheme + 2 H+ <=> Fe2+ + Sirohydrochlorin (R02864, EC 4.99.1.4). Catalysed by uroporphyrin-III C-methyltransferase / precorrin-2 dehydrogenase / sirohydrochlorin ferrochelatase: cysG.

Ubiquinone biosynthesis, O2-independent, prokaryotes, chorismate (+ polyprenyl-PP) => ubiquinol (module M00989, complete in this genome):
1. Chorismate <=> 4-Hydroxybenzoate. Reaction R01302 (ubiC), as in step 1 of module M00117.
2. 4-Hydroxybenzoate + all-trans-Polyprenyl diphosphate <=> 4-Hydroxy-3-polyprenylbenzoate. Reaction R05000 (ubiA), as in step 2 of module M00117.
3. 4-Hydroxy-3-polyprenylbenzoate <=> 2-Polyprenylphenol. Reaction R04985 (ubiD, ubiX1, ubiX2), as in step 3 of module M00117.
4. 2-Polyprenylphenol <=> 2-Polyprenyl-6-hydroxyphenol. 2-Polyprenylphenol + Prephenate + Acceptor <=> 2-Polyprenyl-6-hydroxyphenol + Phenylpyruvate + CO2 + Reduced acceptor (R13439, EC 1.97.1.15). Catalysed by 2-(all-trans-polyprenyl)phenol 6-hydroxylase (prephenate) UbiU: yhbU (Sant_3444); 2-(all-trans-polyprenyl)phenol 6-hydroxylase (prephenate) UbiV: Sant_3445.
5. 2-Polyprenyl-6-hydroxyphenol <=> 2-Polyprenyl-6-methoxyphenol. Reaction R08769 (ubiG), as in step 5 of module M00117.
6. 2-Polyprenyl-6-methoxyphenol <=> 2-Methoxy-6-all-trans-polyprenyl-1,4-benzoquinol. 2-Polyprenyl-6-methoxyphenol + Prephenate + Acceptor <=> 2-Methoxy-6-all-trans-polyprenyl-1,4-benzoquinol + Phenylpyruvate + CO2 + Reduced acceptor (R13440, EC 1.97.1.15). Catalysed by 2-(all-trans-polyprenyl)phenol 6-hydroxylase (prephenate) UbiU: yhbU; 2-(all-trans-polyprenyl)phenol 6-hydroxylase (prephenate) UbiV: Sant_3445.
7. 2-Methoxy-6-all-trans-polyprenyl-1,4-benzoquinol <=> 5-Methoxy-2-methyl-3-(all-trans-polyprenyl)benzene-1,4-diol. Reaction R09737 (ubiE), as in step 7 of module M00117.
8. 5-Methoxy-2-methyl-3-(all-trans-polyprenyl)benzene-1,4-diol <=> 3-Demethylubiquinol. 5-Methoxy-2-methyl-3-(all-trans-polyprenyl)benzene-1,4-diol + Prephenate + Acceptor <=> 3-Demethylubiquinol + Phenylpyruvate + CO2 + Reduced acceptor (R13441, EC 1.97.1.15). Catalysed by 2-(all-trans-polyprenyl)phenol 6-hydroxylase (prephenate) UbiU: yhbU; 2-(all-trans-polyprenyl)phenol 6-hydroxylase (prephenate) UbiV: Sant_3445.
9. 3-Demethylubiquinol <=> Ubiquinol. Reaction R12657 (ubiG), as in step 9 of module M00117.

Shikimate pathway, phosphoenolpyruvate + erythrose-4P => chorismate (module M00022, complete in this genome):
1. Phosphoenolpyruvate + D-Erythrose 4-phosphate <=> 2-Dehydro-3-deoxy-D-arabino-heptonate 7-phosphate. Phosphoenolpyruvate + D-Erythrose 4-phosphate + H2O <=> 2-Dehydro-3-deoxy-D-arabino-heptonate 7-phosphate + Orthophosphate (R01826, EC 2.5.1.54). Catalysed by 3-deoxy-7-phosphoheptulonate synthase: aroH (Sant_2065), aroG (Sant_2750), aroF (Sant_3177).
2. 2-Dehydro-3-deoxy-D-arabino-heptonate 7-phosphate <=> 3-Dehydroquinate. 2-Dehydro-3-deoxy-D-arabino-heptonate 7-phosphate <=> 3-Dehydroquinate + Orthophosphate (R03083, EC 4.2.3.4). Catalysed by 3-dehydroquinate synthase: aroB (Sant_0384), Sant_P0317.
3. 3-Dehydroquinate <=> 3-Dehydroshikimate. 3-Dehydroquinate <=> 3-Dehydroshikimate + H2O (R03084, EC 4.2.1.10). Catalysed by 3-dehydroquinate dehydratase I: Sant_3743; 3-dehydroquinate dehydratase II: aroQ (Sant_0497), Sant_2203.
4. 3-Dehydroshikimate <=> Shikimate. Shikimate + NADP+ <=> 3-Dehydroshikimate + NADPH + H+ (R02413, EC 1.1.1.25). Catalysed by shikimate dehydrogenase: aroE (Sant_0467), Sant_0968.
5. Shikimate <=> Shikimate 3-phosphate. ATP + Shikimate <=> ADP + Shikimate 3-phosphate (R02412, EC 2.7.1.71). Catalysed by shikimate kinase: aroK (Sant_0383), aroL (Sant_3050).
6. Shikimate 3-phosphate <=> 5-O-(1-Carboxyvinyl)-3-phosphoshikimate. Phosphoenolpyruvate + Shikimate 3-phosphate <=> Orthophosphate + 5-O-(1-Carboxyvinyl)-3-phosphoshikimate (R03460, EC 2.5.1.19). Catalysed by 3-phosphoshikimate 1-carboxyvinyltransferase: aroA (Sant_2633).
7. 5-O-(1-Carboxyvinyl)-3-phosphoshikimate <=> Chorismate. 5-O-(1-Carboxyvinyl)-3-phosphoshikimate <=> Chorismate + Orthophosphate (R01714, EC 4.2.3.5). Catalysed by chorismate synthase: aroC (Sant_1305).

Tryptophan biosynthesis, chorismate => tryptophan (module M00023, complete in this genome):
1. Chorismate <=> Anthranilate. Chorismate + Ammonia <=> Anthranilate + Pyruvate + H2O (R00985, EC 4.1.3.27). Catalysed by anthranilate synthase component I: trpE (Sant_1858); anthranilate synthase component II: trpG (Sant_1857). Alternatively: Chorismate + L-Glutamine <=> Anthranilate + Pyruvate + L-Glutamate (R00986, EC 4.1.3.27). Catalysed by anthranilate synthase component I: trpE; anthranilate synthase component II: trpG.
2. Anthranilate <=> N-(5-Phospho-D-ribosyl)anthranilate. N-(5-Phospho-D-ribosyl)anthranilate + Diphosphate <=> Anthranilate + 5-Phospho-alpha-D-ribose 1-diphosphate (R01073, EC 2.4.2.18). Catalysed by anthranilate phosphoribosyltransferase: trpD (Sant_1856).
3. N-(5-Phospho-D-ribosyl)anthranilate <=> 1-(2-Carboxyphenylamino)-1-deoxy-D-ribulose 5-phosphate (R03509, EC 5.3.1.24). Catalysed by indole-3-glycerol phosphate synthase / phosphoribosylanthranilate isomerase: trpC (Sant_1855).
4. 1-(2-Carboxyphenylamino)-1-deoxy-D-ribulose 5-phosphate <=> Indoleglycerol phosphate. 1-(2-Carboxyphenylamino)-1-deoxy-D-ribulose 5-phosphate <=> Indoleglycerol phosphate + CO2 + H2O (R03508, EC 4.1.1.48). Catalysed by indole-3-glycerol phosphate synthase / phosphoribosylanthranilate isomerase: trpC.
5. Indoleglycerol phosphate <=> L-Tryptophan. L-Serine + Indoleglycerol phosphate <=> L-Tryptophan + D-Glyceraldehyde 3-phosphate + H2O (R02722, EC 4.2.1.20). Catalysed by tryptophan synthase alpha chain: trpA (Sant_1853); tryptophan synthase beta chain: trpB (Sant_1854).

Threonine biosynthesis, aspartate => homoserine => threonine (module M00018, complete in this genome):
1. L-Aspartate <=> 4-Phospho-L-aspartate. ATP + L-Aspartate <=> ADP + 4-Phospho-L-aspartate (R00480, EC 2.7.2.4). Catalysed by aspartate kinase: lysC (Sant_3884); bifunctional aspartokinase / homoserine dehydrogenase 1: thrA (Sant_3410); bifunctional aspartokinase / homoserine dehydrogenase 2: metL (Sant_3961).
2. 4-Phospho-L-aspartate <=> L-Aspartate 4-semialdehyde. L-Aspartate 4-semialdehyde + Orthophosphate + NADP+ <=> 4-Phospho-L-aspartate + NADPH + H+ (R02291, EC 1.2.1.11). Catalysed by aspartate-semialdehyde dehydrogenase: asd (Sant_0349).
3. L-Aspartate 4-semialdehyde <=> L-Homoserine. L-Homoserine + NAD+ <=> L-Aspartate 4-semialdehyde + NADH + H+ (R01773, EC 1.1.1.3). Catalysed by bifunctional aspartokinase / homoserine dehydrogenase 1: thrA; bifunctional aspartokinase / homoserine dehydrogenase 2: metL. Alternatively: L-Homoserine + NADP+ <=> L-Aspartate 4-semialdehyde + NADPH + H+ (R01775, EC 1.1.1.3). Catalysed by bifunctional aspartokinase / homoserine dehydrogenase 1: thrA; bifunctional aspartokinase / homoserine dehydrogenase 2: metL.
4. L-Homoserine <=> O-Phospho-L-homoserine. ATP + L-Homoserine <=> ADP + O-Phospho-L-homoserine (R01771, EC 2.7.1.39). Catalysed by homoserine kinase: thrB (Sant_3409).
5. O-Phospho-L-homoserine <=> L-Threonine. O-Phospho-L-homoserine + H2O <=> L-Threonine + Orthophosphate (R01466, EC 4.2.3.1). Catalysed by threonine synthase: thrC (Sant_3408).
